Nitrogen metabolism in an organism or community that the file does not name
Subsystem of lane121s003963_shovill (franciscozorrilla/soil_auxo), a genome-scale metabolic model of an organism or community that the file does not name. It holds 10 reactions and 6 genes.
The model file names no subsystems; reactions are grouped by the subsystem or pathway that their identifiers have in BiGG, VMH, KEGG or MetaCyc, so a group may be only a fragment of its pathway.

1. Agmatine deaminase (AGMDA), EC 3.5.3.12
   Agmatine + H2O → N-Carbamoylputrescine + Ammonium  (cytosol)
   Rhea 18037, 18038; KEGG R01416; MetaNetX MNXR95529

2. N-carbamoylputrescine amidohydrolase (CBPAH)
   N-Carbamoylputrescine + 2 H2O + H+ → Bicarbonate + Ammonium + Putrescine  (cytosol)
   Genes: contig00010_78
   MetaNetX MNXR96483

3. Urea carboxylase (UREASE), EC 6.3.4.6
   ATP + Bicarbonate + Urea ⇌ ADP + Allophanate + H+ + Phosphate  (cytosol)
   Genes: contig00006_102
   Rhea 20896, 20897; KEGG R00774; MetaNetX MNXR105149

4. Allophanate hydrolase (ALPHNH), EC 3.5.1.54
   Allophanate + H2O + 3 H+ → 2 CO2 + 2 Ammonium  (cytosol)
   Genes: contig00006_102
   Rhea 19029, 19030; KEGG R00005; MetaNetX MNXR95786

5. Allantoinase (ALLTN), EC 3.5.2.5
   Allantoin + H2O → Allantoate + H+  (cytosol)
   Genes: contig00002_738
   Rhea 30819, 30820; MetaNetX MNXR95769

6. Nitrous oxide reductase (nadh) (N2OR), EC 1.7.99.6
   H+ + Nitrous oxide + NADH → H2O + Nitrogen + NAD+  (cytosol)
   Genes: contig00005_79
   MetaNetX MNXR101796

7. Nitrate reductase (Menaquinol-8) (periplasm) (NO3R2bpp), EC 1.7.99.4
   Menaquinol 8 [cytosol] + Nitrate [periplasm] → H2O [periplasm] + Menaquinone 8 [cytosol] + Nitrite [periplasm]
   MetaNetX MNXR101989

8. Nitric oxide dioxygenase (NODOx), EC 1.14.12.17
   NADH + 2 Nitric oxide + 2 O2 → H+ + NAD+ + 2 Nitrate  (cytosol)
   Genes: contig00001_1283
   Rhea 19469, 19470; KEGG R05724; MetaNetX MNXR101996

9. Nitric oxide dioxygenase (NODOy), EC 1.14.12.17
   NADPH + 2 Nitric oxide + 2 O2 → H+ + NADP+ + 2 Nitrate  (cytosol)
   Genes: contig00001_1283
   Rhea 19465, 19466; KEGG R05725; MetaNetX MNXR101997

10. Ureidoglycolate hydrolase (UGLYCH), EC 3.5.1.116, 3.5.3.19
   H2O + 2 H+ + (-)-Ureidoglycolate → CO2 + Glyoxylate + 2 Ammonium  (cytosol)
   Genes: contig00002_736
   Rhea 19809, 19810; KEGG R00469; MetaNetX MNXR105091

Genes: contig00002_738, contig00006_102, contig00010_78, contig00005_79, contig00001_1283, contig00002_736